SRR9206427.asm1 (Gibbons-Lab/2021_microbiome_course_data): Reactions with no subsystem
Organism: an organism or community that the file does not name
41 reactions and 31 genes.

- 3'-Phosphoadenylylselenate + Reduced thioredoxin => 2 H+ + Adenosine 3',5'-bisphosphate + Selenite + Oxidized thioredoxin in the cytosol. Phosphoadenylyl selenate reductase  thioredoxin, encoded by k141_216_111 or k141_303_2.
- 5-amino-1-(5-phospho-D-ribosyl)imidazole + S-Adenosyl-L-methionine => 4-Amino-2-methyl-5-phosphomethylpyrimidine + Carbon monoxide + 5'-Deoxyadenosine + Formate + H+ + L-Methionine in the cytosol. Phosphomethylpyrimidine synthase, encoded by k141_302_114.
- 4-Amino-2-methyl-5-phosphomethylpyrimidine + ATP => 2-Methyl-4-amino-5-hydroxymethylpyrimidine diphosphate + ADP + H+ in the cytosol. 4-amino-5-hydroxymethyl-2-methylpyrimidine 5-phosphotransferase (ATP), no gene assigned.
- 0.000223 10-Formyltetrahydrofolate + 0.513689 L-Alanine + 0.000223 S-Adenosyl-L-methionine + 0.295792 L-Arginine + 0.241055 L-Asparagine + 0.241055 L-Aspartate + 54.1248 ATP + 0.005205 Calcium + 0.005205 Chloride + 0.000576 Coenzyme A + 0.0001 Co2+ + 0.133508 CTP + 0.000709 Copper + 0.09158 L-Cysteine + 0.026166 DATP + 0.027017 DCTP + 0.027017 DGTP + 0.026166 DTTP + 0.000223 Flavin adenine dinucleotide oxidized + 0.006715 Fe2+ + 0.007808 Iron (Fe3+) + 0.26316 L-Glutamine + 0.26316 L-Glutamate + 0.612638 Glycine + 0.215096 GTP + 48.6015 H2O + 0.094738 L-Histidine + 0.290529 L-Isoleucine + 0.195193 Potassium + 0.450531 L-Leucine + 0.343161 L-Lysine + 0.153686 L-Methionine + 0.008675 Magnesium + 0.000223 5,10-Methylenetetrahydrofolate + 0.000691 Manganese + 0.0001 Menaquinol 8 + 0.001831 Nicotinamide adenine dinucleotide + 0.000447 Nicotinamide adenine dinucleotide phosphate + 0.185265 L-Phenylalanine + 0.221055 L-Proline + 0.000223 Pyridoxal 5'-phosphate + 0.000223 Riboflavin C17H20N4O6 + 0.215792 L-Serine + 0.004338 Sulfate + 0.000223 5,6,7,8-Tetrahydrofolate + 0.000223 Thiamine diphosphate + 0.253687 L-Threonine + 0.056843 L-Tryptophan + 0.137896 L-Tyrosine + 0.1 Undecaprenyl-diphospho-N-acetylmuramoyl-(N-acetylglucosamine)-L-ala-D-glu-meso-2,6-diaminopimeloyl-D-ala-D-ala + 0.144104 UTP + 0.423162 L-Valine + 0.000341 Zinc => 53.95 ADP + 53.95 H+ + 53.9457 Phosphate + 0.773903 Diphosphate in the cytosol. Biomass reaction, no gene assigned.
- Chorismate + Ammonia => Anthranilate + H2O + Pyruvate in the cytosol. Anthranilate synthase (NH3), encoded by k141_156_43 and k141_156_44.
- 2 H+ + Pyruvate + Thiamine diphosphate => 2-(alpha-Hydroxyethyl)thiamine diphosphate + CO2 in the cytosol. Pyruvate acetaldehydetransferase (decarboxylating), encoded by k141_311_62 and k141_475_144.
- 2-(alpha-Hydroxyethyl)thiamine diphosphate + 2-Oxobutanoate => (S)-2-Aceto-2-hydroxybutanoate + H+ + Thiamine diphosphate in the cytosol. 2-aceto-2-hydroxybutanoate synthase, encoded by k141_311_62 and k141_475_144.
- 2-(alpha-Hydroxyethyl)thiamine diphosphate <=> Acetaldehyde + Thiamine diphosphate in the cytosol. PDC, no gene assigned.
- 2-(alpha-Hydroxyethyl)thiamine diphosphate + Pyruvate => (S)-2-Acetolactate + H+ + Thiamine diphosphate in the cytosol. Acetolactate synthase, encoded by k141_311_62 and k141_475_144.
- L-Aspartate + H2O + O2 => Hydrogen peroxide + H+ + Ammonia + Oxaloacetate in the cytosol. L-aspartate oxidase (deaminating; oxaloacetate), encoded by k141_277_23.
- ATP + Ammonia + UTP => ADP + CTP + H+ + Phosphate in the cytosol. CTP synthase (NH3), encoded by k141_77_191.
- N2-Formyl-N1-(5-phospho-D-ribosyl)glycinamide + 2 H+ + 5,6,7,8-Tetrahydrofolate => N1-(5-Phospho-D-ribosyl)glycinamide + H2O + 5,10-Methenyltetrahydrofolate in the cytosol. FGFT, encoded by k141_277_174 or k141_302_168.
- Flavodoxin (oxidized) - obsolete + H+ + Nicotinamide adenine dinucleotide phosphate - reduced => Flavodoxin (reduced) - obsolete + Nicotinamide adenine dinucleotide phosphate in the cytosol. Flavodoxin reductase (NADPH) (EC 1.19.1.1), encoded by k141_225_9 or k141_420_154.
- D-Galactose <=> Alpha D galactose in the cytosol. Aldose 1 epimerase, encoded by k141_420_117.
- Alpha D galactose + ATP => ADP + Alpha-D-Galactose 1-phosphate + H+ in the cytosol. Galactokinase, encoded by k141_420_119.
- ATP + L-Glutamate + Ammonia => ADP + L-Glutamine + Phosphate in the cytosol. Glutamine synthetase, encoded by k141_156_17 or k141_334_76.
- ATP + L-Glutamate + TRNA (Glu) => AMP + L-Glutamyl-tRNA(Glu) + Diphosphate in the cytosol. Glutamyl tRNA synthetase, encoded by k141_380_25.
- Glycine + H2O + O2 => Glyoxylate + Hydrogen peroxide + H+ + Ammonia in the cytosol. Glycine oxidase, encoded by k141_302_115.
- L-Histidinol + Nicotinamide adenine dinucleotide => 2 H+ + L-Histidinal + Nicotinamide adenine dinucleotide - reduced in the cytosol. Histidinol dehydrogenase, encoded by k141_216_87.
- H2O + L-Histidinal + Nicotinamide adenine dinucleotide => H+ + L-Histidine + Nicotinamide adenine dinucleotide - reduced in the cytosol. Histidinal dehydrogenase, encoded by k141_216_87.
- 2-C-methyl-D-erythritol 2,4-cyclodiphosphate + 2 Reduced ferredoxin + H+ => 2 Oxidized ferredoxin + 1-hydroxy-2-methyl-2-(E)-butenyl 4-diphosphate + H2O in the cytosol. 2C-methyl-D-erythritol 2,4 cyclodiphosphate dehydratase (FRDX), encoded by k141_266_27.
- Hydrogen peroxide + H+ + Nicotinamide adenine dinucleotide - reduced => 2 H2O + Nicotinamide adenine dinucleotide in the cytosol. NADH peroxidase (EC 1.11.1.1), encoded by k141_266_2 or (k141_379_48 and k141_379_49).
- H+ + Nicotinamide adenine dinucleotide - reduced + O2 => Hydrogen peroxide + Nicotinamide adenine dinucleotide in the cytosol. NADH oxidase (EC 1.6.3.1, 1.6.3.3), encoded by k141_266_2.
- H+ + O-Succinylbenzoyl-CoA => 1,4-Dihydroxy-2-naphthoyl-CoA + H2O in the cytosol. Naphthoate synthase a, encoded by k141_179_102.
- 1,4-Dihydroxy-2-naphthoyl-CoA + H2O => Coenzyme A + 1,4-Dihydroxy-2-naphthoate + H+ in the cytosol. Naphthoate synthase b, no gene assigned.
- Nicotinamide adenine dinucleotide + O-Phospho-4-hydroxy-L-threonine => 2-Amino-3-oxo-4-phosphonooxybutyrate + H+ + Nicotinamide adenine dinucleotide - reduced in the cytosol. Pyrodoxine-5-phosphate synthase a, encoded by k141_456_25.
- 2-Amino-3-oxo-4-phosphonooxybutyrate + H+ => 3-Amino-2-oxopropyl phosphate + CO2 in the cytosol. Pyrodoxine-5-phosphate synthase b, no gene assigned.
- 3-Amino-2-oxopropyl phosphate + 1-deoxy-D-xylulose 5-phosphate <=> 2 H2O + H+ + Pyridoxine 5'-phosphate + Phosphate in the cytosol. Pyrodoxine-5-phosphate synthase c, encoded by k141_144_80.
- Farnesyl diphosphate + 4 Isopentenyl diphosphate => All-trans-Heptaprenyl diphosphate + 4 Diphosphate in the cytosol. Prenyl transferase, encoded by k141_277_80.
- S-Adenosyl-L-methionine + ATP + L-Cysteine + 1-deoxy-D-xylulose 5-phosphate + Nicotinamide adenine dinucleotide phosphate - reduced + L-Tyrosine => 4-Methyl-5-(2-phosphoethyl)-thiazole + L-Alanine + AMP + CO2 + 4-Cresol + 5'-Deoxyadenosine + 2 H2O + H+ + L-Methionine + Nicotinamide adenine dinucleotide phosphate + Diphosphate in the cytosol. Thiazole phosphate synthesis, encoded by k141_302_115.
- C'-(3-Indolyl)-glycerol 3-phosphate => Glyceraldehyde 3-phosphate + Indole in the cytosol. Tryptophan synthase, encoded by k141_156_42 and k141_156_48.
- Indole + L-Serine <=> H2O + L-Tryptophan in the cytosol. Tryptophan synthase, encoded by k141_156_42 and k141_156_48.
- Indolepyruvate + L-Phenylalanine <=> Phenylpyruvate + L-Tryptophan in the cytosol. Aromatic amino acid aminotransferase phenylalanine, encoded by k141_181_4.
- 4-Methyl-2-oxopentanoate + L-Phenylalanine <=> L-Leucine + Phenylpyruvate in the cytosol. Aromatic amino acid aminotransferase phenylalanine, encoded by k141_181_4.
- 4-Methyl-2-oxopentanoate + L-Tryptophan <=> Indolepyruvate + L-Leucine in the cytosol. Aromatic amino acid aminotransferase tryptophan, encoded by k141_181_4.
- (S)-3-Methyl-2-oxopentanoate + L-Tryptophan <=> L-Isoleucine + Indolepyruvate in the cytosol. Aromatic amino acid aminotransferase tryptophan, encoded by k141_181_4.
- (S)-3-Methyl-2-oxopentanoate + L-Phenylalanine <=> L-Isoleucine + Phenylpyruvate in the cytosol. Aromatic amino acid aminotransferase phenylalanine, encoded by k141_181_4.
- (S)-3-Methyl-2-oxopentanoate + L-Tyrosine <=> 3-(4-Hydroxyphenyl)pyruvate + L-Isoleucine in the cytosol. Aromatic amino acid aminotransferase tyrosine, encoded by k141_181_4.
- 4-Methyl-2-oxopentanoate + L-Tyrosine <=> 3-(4-Hydroxyphenyl)pyruvate + L-Leucine in the cytosol. Aromatic amino acid aminotransferase tyrosine, encoded by k141_181_4.
- Phenylpyruvate + L-Tyrosine <=> 3-(4-Hydroxyphenyl)pyruvate + L-Phenylalanine in the cytosol. Aromatic amino acid aminotransferase tyrosine, encoded by k141_181_4.
- Indolepyruvate + L-Tyrosine <=> 3-(4-Hydroxyphenyl)pyruvate + L-Tryptophan in the cytosol. Aromatic amino acid aminotransferase tyrosine, encoded by k141_181_4.